AGORA2 Enterococcus mundtii crl1656: Purine catabolism
Organism: Enterococcus mundtii crl1656
7 reactions and 6 genes.

1. 5aizc decarboxylase (5AIZCDC), EC 4.1.1.21
   5-amino-1-(5-phospho-D-ribosyl)imidazole-4-carboxylate + H+ → 5-amino-1-(5-phospho-D-ribosyl)imidazole + CO2  (cytosol)
   Genes: (IOW_RS0107565 and IOW_RS0107560) or IOW_RS0107560 or IOW_RS0107565

2. Purine-Nucleoside Phosphorylase (Deoxyadenosine) (PUNP2), EC 2.4.2.1
   2-deoxyadenosine + phosphate ⇌ 2-Deoxy-D-ribose 1-phosphate + Adenine  (cytosol)
   Genes: IOW_RS0105135 or IOW_RS0105130

3. Purine-Nucleoside Phosphorylase (Deoxyguanosine) (PUNP4), EC 2.4.2.1, 2.4.2.4
   Deoxyguanosine + phosphate ⇌ 2-Deoxy-D-ribose 1-phosphate + Guanine  (cytosol)
   Genes: IOW_RS0105130 or IOW_RS0105135

4. Purine-Nucleoside Phosphorylase (Deoxyinosine) (PUNP6), EC 2.4.2.1, 2.4.2.4
   Deoxyinosine + phosphate ⇌ 2-Deoxy-D-ribose 1-phosphate + Hypoxanthine  (cytosol)
   Genes: IOW_RS0105130 or IOW_RS0105135

5. Purine-Nucleoside Phosphorylase (Inosine) (PUNP5), EC 2.4.2.1, 2.4.2.15
   Inosine + phosphate ⇌ Hypoxanthine + alpha-D-Ribose 1-phosphate  (cytosol)
   Genes: IOW_RS0105130 or IOW_RS0105135

6. Purine-Nucleoside Phosphorylase (Guanosine) (PUNP3), EC 2.4.2.1, 2.4.2.15
   Guanosine + phosphate ⇌ Guanine + alpha-D-Ribose 1-phosphate  (cytosol)
   Genes: IOW_RS0105135 or IOW_RS0105130

7. xanthine phosphoribosyltransferase (XPPT), EC 2.4.2.22, 2.4.2.8
   5-Phospho-alpha-D-ribose 1-diphosphate + Xanthine → Diphosphate + Xanthosine 5-phosphate  (cytosol)
   Genes: IOW_RS0100350 or IOW_RS0107575

Genes: IOW_RS0107565, IOW_RS0107560, IOW_RS0105135, IOW_RS0105130, IOW_RS0100350, IOW_RS0107575